One subsystem of Generated by homology with MetaCyc database (JunGeng/Microbiota-D3), a genome-scale metabolic model of Dorea longicatena DSM 13814: 8 reactions and 4 genes.

- 3-oxohexadecanoyl-acp + NADPH + H+ -> NADP+ + O-(S-3R-hydroxyhexadecanoylpantetheine-4'-phosphoryl)-L-serine residue in the system. (R)-3-hydroxypalmitoyl-[acyl-carrier-protein]:NADP+ oxidoreductase;(R)-3-hydroxypalmitoyl-[acp] reductase (EC 2.3.1.86, 2.3.1.85, 1.1.1.100), encoded by NQ508_RS13045.
- 3-Oxohexanoyl-[acp] + NADPH + H+ -> NADP+ + D-3-Hydroxyhexanoyl-[acp] in the system. (R)-3-hydroxyhexanoyl-[acyl-carrier-protein]:NADP+ oxidoreductase;(R)-3-hydroxyhexanoyl-[acp] reductase (EC 2.3.1.86, 2.3.1.85, 1.1.1.100), encoded by NQ508_RS13045.
- Acetoacetyl-ACP + NADPH + H+ -> Beta-3-hydroxybutyryl-ACPs + NADP+ in the system. acetoacetyl-[acp] reductase;acetoacyl-[acp] reductase;acetoacetyl-[acyl-carrier-protein]:NADPH+ oxidoreductase;acetoacetyl-[acyl-carrier protein] reductase;3-oxoacyl-[acyl-carrier-protein] reductase (EC 2.3.1.86, 2.3.1.85, 1.1.1.100), encoded by ymfI or NQ508_RS13045 or WP_130096247.1.
- 3-oxododecanoyl-acp + NADPH + H+ -> NADP+ + D-3-Hydroxydodecanoyl-[acp] in the system. (R)-3-hydroxydodecanoyl-[acp] reductase;(R)-3-hydroxydodecanoyl-[acyl-carrier-protein]:NADP+ oxidoreductase (EC 2.3.1.86, 2.3.1.85, 1.1.1.100), encoded by NQ508_RS13045.
- 3-oxodecanoyl-acp + NADPH + H+ -> (R)-3-Hydroxydecanoyl-[acyl-carrier protein] + NADP+ in the system. (R)-3-hydroxydecanoyl-[acp] reductase;(R)-3-hydroxydecanoyl-[acyl-carrier-protein]:NADP+ oxidoreductase (EC 2.3.1.86, 2.3.1.85, 1.1.1.100), encoded by NQ508_RS13045.
- (R)-3-Hydroxydecanoyl-[acyl-carrier protein] -> O-(S-2E-decenoylpantetheine-4'-phosphoryl)-L-serine residue + H2O in the system. (R)3-hydroxydecenoyl-[acp]-[acyl-carrier protein]hydro-lyase (trans-Delta2-decenoyl-[acyl-carrier-protein]-forming);(R)-3-hydroxydecanoyl-[acp] dehydratase;(3R)-3-hydroxydecanoyl-[acyl-carrier protein] dehydratase;3-hydroxydecanoyl-[acp] dehydrase;(3R)-3-hydroxydecanoyl-[acp] dehydratase;3-hydroxydecanoyl-[acyl-carrier-protein] dehydratase (EC 2.3.1.86, 2.3.1.85, 4.2.1.59), encoded by fabZ.
- 3-oxooctanoyl-acp + NADPH + H+ -> 3-Hydroxy-octanoyl-ACPs + NADP+ in the system. (R)-3-hydroxyoctanoyl-[acyl-carrier-protein]:NADP+ oxidoreductase;(R)-3-hydroxyoctanoyl-[acp] reductase (EC 2.3.1.86, 2.3.1.85, 1.1.1.100), encoded by NQ508_RS13045.
- 3-oxotetradecanoyl-acp + NADPH + H+ -> NADP+ + HMA in the system. (R)-3-hydroxymyristoyl-[acp] reductase;(R)-3-hydroxymyristoyl-[acyl-carrier-protein]:NADP+ oxidoreductase (EC 2.3.1.86, 2.3.1.85, 1.1.1.100), encoded by NQ508_RS13045.

Subsystem: palmitate biosynthesis I (animals and fungi)